A KEGG organism pathway
Organism: Agathobacter rectalis DSM 17629 (Prokaryotes > Bacteria > Clostridia > Agathobacter)
The steps and any description are KEGG's general ones. This genome's genes are matched to them by orthology.

Reaction sequence 1
1. Cob(II)yrinate a,c diamide => Adenosyl cobyrinate a,c diamide. 2 ATP + 2 Cob(II)yrinate a,c diamide + [Reduced NADPH---hemoprotein reductase] <=> 2 Triphosphate + 2 Adenosyl cobyrinate a,c diamide + [Oxidized NADPH---hemoprotein reductase] (R12184, EC 2.5.1.17). Catalysed by cob(I)alamin adenosyltransferase: EUR_26050.
2. Adenosyl cobyrinate a,c diamide => Adenosyl cobyrinate hexaamide. Adenosyl cobyrinate a,c diamide + 4 L-Glutamine + 4 ATP + 4 H2O <=> Adenosyl cobyrinate hexaamide + 4 L-Glutamate + 4 Orthophosphate + 4 ADP (R05225, EC 6.3.5.10). Catalysed by adenosylcobyric acid synthase: EUR_15720.
3. Adenosyl cobyrinate hexaamide => Adenosyl cobinamide. ATP + Adenosyl cobyrinate hexaamide + (R)-1-Aminopropan-2-ol <=> ADP + Orthophosphate + Adenosyl cobinamide (R07302, EC 6.3.1.10). Catalysed by adenosylcobinamide-phosphate synthase: EUR_15660.
4. Adenosyl cobinamide => Adenosyl cobinamide phosphate. Adenosyl cobinamide + ATP <=> Adenosyl cobinamide phosphate + ADP (R05221, EC 2.7.1.156). Catalysed by adenosylcobinamide kinase / adenosylcobinamide-phosphate guanylyltransferase: EUR_15680, EUR_15700. Alternatively: Adenosyl cobinamide + GTP <=> Adenosyl cobinamide phosphate + GDP (R06558, EC 2.7.1.156). Catalysed by adenosylcobinamide kinase / adenosylcobinamide-phosphate guanylyltransferase: EUR_15680, EUR_15700.
Alternative to steps 3-4: Adenosyl cobyrinate hexaamide => Adenosyl cobinamide phosphate. Adenosyl cobyrinate hexaamide + D-1-Aminopropan-2-ol O-phosphate + ATP <=> Adenosyl cobinamide phosphate + ADP + Orthophosphate (R06529, EC 6.3.1.10). Catalysed by adenosylcobinamide-phosphate synthase: EUR_15660.
5. Adenosyl cobinamide phosphate => Adenosine-GDP-cobinamide. Adenosyl cobinamide phosphate + GTP <=> Adenosine-GDP-cobinamide + Diphosphate (R05222, EC 2.7.7.62). Catalysed by adenosylcobinamide kinase / adenosylcobinamide-phosphate guanylyltransferase: EUR_15680, EUR_15700.
6. New starting compound: Dimethylbenzimidazole => N1-(5-Phospho-alpha-D-ribosyl)-5,6-dimethylbenzimidazole. Nicotinate D-ribonucleotide + Dimethylbenzimidazole <=> Nicotinate + N1-(5-Phospho-alpha-D-ribosyl)-5,6-dimethylbenzimidazole + H+ (R04148, EC 2.4.2.21). Catalysed by nicotinate-nucleotide--dimethylbenzimidazole phosphoribosyltransferase: EUR_15710.
7. N1-(5-Phospho-alpha-D-ribosyl)-5,6-dimethylbenzimidazole => alpha-Ribazole. N1-(5-Phospho-alpha-D-ribosyl)-5,6-dimethylbenzimidazole + H2O <=> alpha-Ribazole + Orthophosphate (R04594, EC 3.1.3.73). Catalysed by alpha-ribazole phosphatase: EUR_15670.
8. Adenosine-GDP-cobinamide + alpha-Ribazole => Cobamide coenzyme. Cobamide coenzyme + GMP <=> Adenosine-GDP-cobinamide + alpha-Ribazole (R05223, EC 2.7.8.26). Catalysed by adenosylcobinamide-GDP ribazoletransferase: EUR_15690.

Reaction sequence 2
1. L-Glutamine => Carbamoyl phosphate. 2 ATP + L-Glutamine + HCO3- + H2O <=> 2 ADP + Orthophosphate + L-Glutamate + Carbamoyl phosphate (R00575, EC 6.3.5.5). Catalysed by carbamoyl-phosphate synthase large subunit: EUR_03500; carbamoyl-phosphate synthase small subunit: EUR_03490.
2. Carbamoyl phosphate => N-Carbamoyl-L-aspartate. Carbamoyl phosphate + L-Aspartate <=> Orthophosphate + N-Carbamoyl-L-aspartate (R01397, EC 2.1.3.2). Catalysed by aspartate carbamoyltransferase catalytic subunit: EUR_27760; aspartate carbamoyltransferase regulatory subunit: EUR_27770.
3. N-Carbamoyl-L-aspartate => (S)-Dihydroorotate. (S)-Dihydroorotate + H2O <=> N-Carbamoyl-L-aspartate (R01993, EC 3.5.2.3). Catalysed by dihydroorotase: EUR_08820.
4. (S)-Dihydroorotate => Orotate. (S)-Dihydroorotate + NAD+ <=> Orotate + H+ + NADH (R01869, EC 1.3.1.14). Catalysed by dihydroorotate dehydrogenase electron transfer subunit: EUR_26520; dihydroorotate dehydrogenase (NAD+) catalytic subunit: EUR_26530.
5. Orotate + 5-Phospho-alpha-D-ribose 1-diphosphate => Orotidine 5'-phosphate. Orotidine 5'-phosphate + Diphosphate <=> Orotate + 5-Phospho-alpha-D-ribose 1-diphosphate (R01870, EC 2.4.2.10). Catalysed by orotate phosphoribosyltransferase: EUR_18520, EUR_26640.
6. Orotidine 5'-phosphate => UMP. Orotidine 5'-phosphate <=> UMP + CO2 (R00965, EC 4.1.1.23). Catalysed by orotidine-5'-phosphate decarboxylase: EUR_26510.

Reaction sequence 3
1. L-Aspartate => Iminoaspartate. L-Aspartate + Oxygen <=> Iminoaspartate + Hydrogen peroxide (R00481, EC 1.4.3.16). Catalysed by L-aspartate oxidase: EUR_20650.
2. Iminoaspartate => Quinolinate. Quinolinate + 2 H2O + Orthophosphate <=> Iminoaspartate + Glycerone phosphate (R04292, EC 2.5.1.72). Catalysed by quinolinate synthase: EUR_20640.
3. Quinolinate => Nicotinate D-ribonucleotide. Nicotinate D-ribonucleotide + Diphosphate + CO2 <=> Quinolinate + 5-Phospho-alpha-D-ribose 1-diphosphate (R03348, EC 2.4.2.19). Catalysed by nicotinate-nucleotide pyrophosphorylase (carboxylating): EUR_20660.
4. Nicotinate D-ribonucleotide => Deamino-NAD+. ATP + Nicotinate D-ribonucleotide <=> Diphosphate + Deamino-NAD+ (R03005, EC 2.7.7.18). Catalysed by nicotinate-nucleotide adenylyltransferase: EUR_12730.
5. Deamino-NAD+ => NAD+. ATP + Deamino-NAD+ + L-Glutamine + H2O <=> AMP + Diphosphate + NAD+ + L-Glutamate (R00257, EC 6.3.5.1). Catalysed by NAD+ synthase (glutamine-hydrolysing): EUR_27270.

Reaction sequence 4
1. Pantothenate => D-4'-Phosphopantothenate. ATP + Pantothenate <=> ADP + D-4'-Phosphopantothenate (R03018, EC 2.7.1.33). Catalysed by type III pantothenate kinase: EUR_28960.
2. D-4'-Phosphopantothenate => (R)-4'-Phosphopantothenoyl-L-cysteine. CTP + D-4'-Phosphopantothenate + L-Cysteine <=> CMP + Diphosphate + (R)-4'-Phosphopantothenoyl-L-cysteine (R04231, EC 6.3.2.5). Catalysed by phosphopantothenoylcysteine decarboxylase / phosphopantothenate---cysteine ligase: EUR_03600.
3. (R)-4'-Phosphopantothenoyl-L-cysteine => Pantetheine 4'-phosphate. (R)-4'-Phosphopantothenoyl-L-cysteine <=> Pantetheine 4'-phosphate + CO2 (R03269, EC 4.1.1.36). Catalysed by phosphopantothenoylcysteine decarboxylase / phosphopantothenate---cysteine ligase: EUR_03600.
4. Pantetheine 4'-phosphate => Dephospho-CoA. ATP + Pantetheine 4'-phosphate <=> Diphosphate + Dephospho-CoA (R03035, EC 2.7.7.3). Catalysed by pantetheine-phosphate adenylyltransferase: EUR_12530.
5. Dephospho-CoA => CoA. ATP + Dephospho-CoA <=> ADP + CoA (R00130, EC 2.7.1.24). Catalysed by dephospho-CoA kinase: EUR_19170.

Reaction sequence 5
1. Tetrahydrofolate => 5,10-Methylenetetrahydrofolate. 5,10-Methylenetetrahydrofolate + Glycine + H2O <=> Tetrahydrofolate + L-Serine (R00945, EC 2.1.2.1). Catalysed by glycine hydroxymethyltransferase: EUR_09170, EUR_21270.
2. 5,10-Methylenetetrahydrofolate <=> 5,10-Methenyltetrahydrofolate. 5,10-Methylenetetrahydrofolate + NADP+ <=> 5,10-Methenyltetrahydrofolate + NADPH (R01220, EC 1.5.1.5). Catalysed by methylenetetrahydrofolate dehydrogenase (NADP+) / methenyltetrahydrofolate cyclohydrolase: EUR_16200.
3. 5,10-Methenyltetrahydrofolate <=> 10-Formyltetrahydrofolate. 5,10-Methenyltetrahydrofolate + H2O <=> 10-Formyltetrahydrofolate + H+ (R01655, EC 3.5.4.9). Catalysed by methylenetetrahydrofolate dehydrogenase (NADP+) / methenyltetrahydrofolate cyclohydrolase: EUR_16200.
4. 10-Formyltetrahydrofolate => Tetrahydrofolate. Tetrahydrofolate + Formate + ATP <=> ADP + Orthophosphate + 10-Formyltetrahydrofolate (R00943, EC 6.3.4.3). Catalysed by formate--tetrahydrofolate ligase: EUR_16210.

Reaction sequence 6 (genes listed for only part of it)
1. Uroporphyrinogen III => Precorrin 2. 2 S-Adenosyl-L-methionine + Uroporphyrinogen III <=> 2 S-Adenosyl-L-homocysteine + Precorrin 2 (R03194, EC 2.1.1.107). Catalysed by uroporphyrinogen III methyltransferase / synthase: EUR_19610.
2. Precorrin 2 => Sirohydrochlorin. Precorrin 2 + NAD+ <=> Sirohydrochlorin + NADH + H+ (R03947, EC 1.3.1.76). Catalysed by precorrin-2 dehydrogenase: EUR_19590.
3. Sirohydrochlorin => Cobalt-sirohydrochlorin. Sirohydrochlorin + Cobalt ion <=> Cobalt-sirohydrochlorin + 2 H+ (R05807, EC 4.99.1.3). Catalysed by sirohydrochlorin cobaltochelatase: EUR_15770.
4. Cobalt-sirohydrochlorin => Cobalt-factor III. Cobalt-sirohydrochlorin + S-Adenosyl-L-methionine <=> Cobalt-factor III + S-Adenosyl-L-homocysteine (R05808, EC 2.1.1.151). Catalysed by precorrin-2/cobalt-factor-2 C20-methyltransferase: EUR_21400.
5. Cobalt-factor III => Cobalt-precorrin 4. S-Adenosyl-L-methionine + Cobalt-factor III + Reduced acceptor <=> S-Adenosyl-L-homocysteine + Cobalt-precorrin 4 + Acceptor (R11580, EC 2.1.1.272). Catalysed by precorrin-3B C17-methyltransferase / cobalt-factor III methyltransferase: EUR_15600.
6. Cobalt-precorrin 4 => Cobalt-precorrin 5A. Cobalt-precorrin 4 + S-Adenosyl-L-methionine <=> Cobalt-precorrin 5A + S-Adenosyl-L-homocysteine (R05810, EC 2.1.1.271). Catalysed by precorrin-4/cobalt-precorrin-4 C11-methyltransferase: EUR_15620.
7. Cobalt-precorrin 5A => Cobalt-precorrin 5B. Cobalt-precorrin 5A + H2O <=> Cobalt-precorrin 5B + Acetaldehyde (R07772, EC 3.7.1.12). Catalysed by cobalt-precorrin 5A hydrolase: EUR_15610.
8. Cobalt-precorrin 5B => Cobalt-precorrin 6. Cobalt-precorrin 5B + S-Adenosyl-L-methionine <=> Cobalt-precorrin 6 + S-Adenosyl-L-homocysteine (R07773, EC 2.1.1.195). Catalysed by cobalt-precorrin-5B (C1)-methyltransferase: EUR_15630.
9. Cobalt-precorrin 6 => Cobalt-dihydro-precorrin 6. Reaction R05812. No gene is listed for this step.
10. Cobalt-dihydro-precorrin 6 => Cobalt-precorrin 7. Reaction R07774. No gene is listed for this step.
11. Cobalt-precorrin 7 => Cobalt-precorrin 8. Reaction R07775. No gene is listed for this step.
12. Cobalt-precorrin 8 => Cobyrinate. Reaction R05814. No gene is listed for this step.
13. Cobyrinate => Cob(II)yrinate a,c diamide. Cobyrinate + 2 L-Glutamine + 2 ATP + 2 H2O <=> Cob(II)yrinate a,c diamide + 2 L-Glutamate + 2 ADP + 2 Orthophosphate (R05815, EC 6.3.5.11). Catalysed by cobyrinic acid a,c-diamide synthase: EUR_15580.

Reaction sequence 7 (genes listed for only part of it)
1. GTP => 2,5-Diamino-6-(5-phospho-D-ribosylamino)pyrimidin-4(3H)-one. GTP + 4 H2O <=> Formate + 2,5-Diamino-6-(5-phospho-D-ribosylamino)pyrimidin-4(3H)-one + 2 Orthophosphate (R00425, EC 3.5.4.25). Catalysed by 3,4-dihydroxy 2-butanone 4-phosphate synthase / GTP cyclohydrolase II: EUR_06270.
2. 2,5-Diamino-6-(5-phospho-D-ribosylamino)pyrimidin-4(3H)-one => 5-Amino-6-(5'-phosphoribosylamino)uracil. 2,5-Diamino-6-(5-phospho-D-ribosylamino)pyrimidin-4(3H)-one + H2O <=> 5-Amino-6-(5'-phosphoribosylamino)uracil + Ammonia (R03459, EC 3.5.4.26). Catalysed by diaminohydroxyphosphoribosylaminopyrimidine deaminase / 5-amino-6-(5-phosphoribosylamino)uracil reductase: EUR_06250.
3. 5-Amino-6-(5'-phosphoribosylamino)uracil => 5-Amino-6-(5'-phospho-D-ribitylamino)uracil. 5-Amino-6-(5'-phospho-D-ribitylamino)uracil + NADP+ <=> 5-Amino-6-(5'-phosphoribosylamino)uracil + NADPH + H+ (R03458, EC 1.1.1.193). Catalysed by diaminohydroxyphosphoribosylaminopyrimidine deaminase / 5-amino-6-(5-phosphoribosylamino)uracil reductase: EUR_06250.
4. 5-Amino-6-(5'-phospho-D-ribitylamino)uracil => 5-Amino-6-(1-D-ribitylamino)uracil. Reaction R07280. No gene is listed for this step.
5. New starting compound: D-Ribulose 5-phosphate => L-3,4-Dihydroxybutan-2-one 4-phosphate. D-Ribulose 5-phosphate <=> L-3,4-Dihydroxybutan-2-one 4-phosphate + Formate (R07281, EC 4.1.99.12). Catalysed by 3,4-dihydroxy 2-butanone 4-phosphate synthase / GTP cyclohydrolase II: EUR_06270.
6. 5-Amino-6-(1-D-ribitylamino)uracil + L-3,4-Dihydroxybutan-2-one 4-phosphate => 6,7-Dimethyl-8-(D-ribityl)lumazine. 5-Amino-6-(1-D-ribitylamino)uracil + L-3,4-Dihydroxybutan-2-one 4-phosphate <=> 6,7-Dimethyl-8-(D-ribityl)lumazine + 2 H2O + Orthophosphate (R04457, EC 2.5.1.78). Catalysed by 6,7-dimethyl-8-ribityllumazine synthase: EUR_06280.
7. 6,7-Dimethyl-8-(D-ribityl)lumazine => Riboflavin. 2 6,7-Dimethyl-8-(D-ribityl)lumazine <=> Riboflavin + 5-Amino-6-(1-D-ribitylamino)uracil (R00066, EC 2.5.1.9). Catalysed by riboflavin synthase: EUR_06260.
8. Riboflavin => FMN. ATP + Riboflavin <=> ADP + FMN (R00549, EC 2.7.1.26). Catalysed by riboflavin kinase / FMN adenylyltransferase: EUR_15830.
9. FMN => FAD. ATP + FMN <=> Diphosphate + FAD (R00161, EC 2.7.7.2). Catalysed by riboflavin kinase / FMN adenylyltransferase: EUR_15830.

Reaction sequence 8 (genes listed for only part of it)
1. Sulfur-carrier protein => Adenylyl-[sulfur-carrier protein]. Reaction R07459. No gene is listed for this step.
2. Adenylyl-[sulfur-carrier protein] => Thiocarboxy-[sulfur-carrier protein]. [Enzyme]-S-sulfanylcysteine + Adenylyl-[sulfur-carrier protein] + Reduced acceptor <=> AMP + Thiocarboxy-[sulfur-carrier protein] + [Enzyme]-cysteine + Acceptor (R07461, EC 2.8.1.4). Catalysed by tRNA uracil 4-sulfurtransferase: EUR_15470.
3. New starting compound: L-Tyrosine => Iminoglycine. L-Tyrosine + S-Adenosyl-L-methionine + Reduced acceptor <=> Iminoglycine + 4-Cresol + 5'-Deoxyadenosine + L-Methionine + Acceptor (R10246, EC 4.1.99.19). Catalysed by 2-iminoacetate synthase: EUR_31280, EUR_31370.
4. 1-Deoxy-D-xylulose 5-phosphate + Iminoglycine + Thiocarboxy-[sulfur-carrier protein] => 2-[(2R,5Z)-2-Carboxy-4-methylthiazol-5(2H)-ylidene]ethyl phosphate. 1-Deoxy-D-xylulose 5-phosphate + Iminoglycine + Thiocarboxy-[sulfur-carrier protein] <=> 2-[(2R,5Z)-2-Carboxy-4-methylthiazol-5(2H)-ylidene]ethyl phosphate + Sulfur-carrier protein + 2 H2O (R10247, EC 2.8.1.10). Catalysed by thiazole synthase: EUR_31290.
5. 2-[(2R,5Z)-2-Carboxy-4-methylthiazol-5(2H)-ylidene]ethyl phosphate => 2-(2-Carboxy-4-methylthiazol-5-yl)ethyl phosphate. Reaction R09977. No gene is listed for this step.
6. New starting compound: Aminoimidazole ribotide => 4-Amino-2-methyl-5-(phosphooxymethyl)pyrimidine. Aminoimidazole ribotide + S-Adenosyl-L-methionine <=> 4-Amino-2-methyl-5-(phosphooxymethyl)pyrimidine + 5'-Deoxyadenosine + L-Methionine + Formate + CO (R03472, EC 4.1.99.17). Catalysed by phosphomethylpyrimidine synthase: EUR_26110.
7. 4-Amino-2-methyl-5-(phosphooxymethyl)pyrimidine => 4-Amino-5-hydroxymethyl-2-methylpyrimidine diphosphate. ATP + 4-Amino-2-methyl-5-(phosphooxymethyl)pyrimidine <=> ADP + 4-Amino-5-hydroxymethyl-2-methylpyrimidine diphosphate (R04509, EC 2.7.4.7). Catalysed by hydroxymethylpyrimidine/phosphomethylpyrimidine kinase: EUR_26100.
8. 4-Amino-5-hydroxymethyl-2-methylpyrimidine diphosphate + 2-(2-Carboxy-4-methylthiazol-5-yl)ethyl phosphate => Thiamin monophosphate. 4-Amino-5-hydroxymethyl-2-methylpyrimidine diphosphate + 2-(2-Carboxy-4-methylthiazol-5-yl)ethyl phosphate <=> Thiamin monophosphate + Diphosphate + CO2 (R10712, EC 2.5.1.3). Catalysed by thiamine-phosphate pyrophosphorylase: EUR_26090, EUR_31270.
9. Thiamin monophosphate => Thiamin diphosphate. Reaction R00617. No gene is listed for this step.

Reaction sequence 9 (genes listed for only part of it)
1. Malonyl-[acyl-carrier protein] => Malonyl-[acp] methyl ester. Reaction R09543. No gene is listed for this step.
2. Malonyl-[acp] methyl ester => 3-Ketoglutaryl-[acp] methyl ester. Malonyl-[acp] methyl ester + Malonyl-[acyl-carrier protein] <=> 3-Ketoglutaryl-[acp] methyl ester + CO2 + Acyl-carrier protein (R10115, EC 2.3.1.179). Catalysed by 3-oxoacyl-[acyl-carrier-protein] synthase II: EUR_06160.
3. 3-Ketoglutaryl-[acp] methyl ester => 3-Hydroxyglutaryl-[acp] methyl ester. 3-Ketoglutaryl-[acp] methyl ester + NADPH + H+ <=> 3-Hydroxyglutaryl-[acp] methyl ester + NADP+ (R10116, EC 1.1.1.100). Catalysed by 3-oxoacyl-[acyl-carrier protein] reductase: EUR_06150, EUR_08150.
4. 3-Hydroxyglutaryl-[acp] methyl ester => Enoylglutaryl-[acp] methyl ester. 3-Hydroxyglutaryl-[acp] methyl ester <=> Enoylglutaryl-[acp] methyl ester + H2O (R10117, EC 4.2.1.59). Catalysed by 3-hydroxyacyl-[acyl-carrier-protein] dehydratase: EUR_06170.
5. Enoylglutaryl-[acp] methyl ester => Glutaryl-[acp] methyl ester. Reaction R10118. No gene is listed for this step.
6. Glutaryl-[acp] methyl ester => 3-Ketopimeloyl-[acp] methyl ester. Glutaryl-[acp] methyl ester + Malonyl-[acyl-carrier protein] <=> 3-Ketopimeloyl-[acp] methyl ester + CO2 + Acyl-carrier protein (R10119, EC 2.3.1.179). Catalysed by 3-oxoacyl-[acyl-carrier-protein] synthase II: EUR_06160.
7. 3-Ketopimeloyl-[acp] methyl ester => 3-Hydroxypimeloyl-[acp] methyl ester. 3-Ketopimeloyl-[acp] methyl ester + NADPH + H+ <=> 3-Hydroxypimeloyl-[acp] methyl ester + NADP+ (R10120, EC 1.1.1.100). Catalysed by 3-oxoacyl-[acyl-carrier protein] reductase: EUR_06150, EUR_08150.
8. 3-Hydroxypimeloyl-[acp] methyl ester => Enoylpimeloyl-[acp] methyl ester. 3-Hydroxypimeloyl-[acp] methyl ester <=> Enoylpimeloyl-[acp] methyl ester + H2O (R10121, EC 4.2.1.59). Catalysed by 3-hydroxyacyl-[acyl-carrier-protein] dehydratase: EUR_06170.
9. Enoylpimeloyl-[acp] methyl ester => Pimeloyl-[acyl-carrier protein] methyl ester. Reaction R10122. No gene is listed for this step.
10. Pimeloyl-[acyl-carrier protein] methyl ester => Pimeloyl-[acyl-carrier protein]. Reaction R09725. No gene is listed for this step.

Reaction sequence 10 (genes listed for only part of it)
1. L-Valine <=> 3-Methyl-2-oxobutanoic acid. L-Valine + 2-Oxoglutarate <=> 3-Methyl-2-oxobutanoic acid + L-Glutamate (R01214, EC 2.6.1.42). Catalysed by branched-chain amino acid aminotransferase: EUR_27500.
2. 3-Methyl-2-oxobutanoic acid => 2-Dehydropantoate. 5,10-Methylenetetrahydrofolate + 3-Methyl-2-oxobutanoic acid + H2O <=> Tetrahydrofolate + 2-Dehydropantoate (R01226, EC 2.1.2.11). Catalysed by 3-methyl-2-oxobutanoate hydroxymethyltransferase: EUR_26370.
3. 2-Dehydropantoate => (R)-Pantoate. Reaction R02472. No gene is listed for this step.
4. New starting compound: L-Aspartate => beta-Alanine. L-Aspartate <=> beta-Alanine + CO2 (R00489, EC 4.1.1.11). Catalysed by aspartate 1-decarboxylase: EUR_26390.
5. (R)-Pantoate + beta-Alanine => Pantothenate. ATP + (R)-Pantoate + beta-Alanine <=> AMP + Diphosphate + Pantothenate (R02473, EC 6.3.2.1). Catalysed by pantoate--beta-alanine ligase: EUR_26380.

Reaction sequence 11 (genes listed for only part of it)
1. IMP => N6-(1,2-Dicarboxyethyl)-AMP. GTP + IMP + L-Aspartate <=> GDP + Orthophosphate + N6-(1,2-Dicarboxyethyl)-AMP (R01135, EC 6.3.4.4). Catalysed by adenylosuccinate synthase: EUR_18370, EUR_21140.
2. N6-(1,2-Dicarboxyethyl)-AMP => AMP. N6-(1,2-Dicarboxyethyl)-AMP <=> Fumarate + AMP (R01083, EC 4.3.2.2). Catalysed by adenylosuccinate lyase: EUR_09340.
3. AMP => ADP. ATP + AMP <=> 2 ADP (R00127, EC 2.7.4.3). Catalysed by adenylate kinase: EUR_00900.
4. ADP => ATP. Reaction R00331. No gene is listed for this step.

Reaction sequence 12 (genes listed for only part of it)
1. UMP <=> UDP. ATP + UMP <=> ADP + UDP (R00158, EC 2.7.4.22). Catalysed by uridylate kinase: EUR_13550.
2. UDP <=> UTP. Reaction R00156. No gene is listed for this step.
3. UTP => CTP. ATP + UTP + Ammonia <=> ADP + Orthophosphate + CTP (R00571, EC 6.3.4.2). Catalysed by CTP synthase: EUR_03120. Alternatively: ATP + UTP + L-Glutamine + H2O <=> ADP + Orthophosphate + CTP + L-Glutamate (R00573, EC 6.3.4.2). Catalysed by CTP synthase: EUR_03120.
4. CTP <=> CDP. Reaction R00570. No gene is listed for this step.

Further reactions
Precorrin 2 => Precorrin 3A. S-Adenosyl-L-methionine + Precorrin 2 <=> S-Adenosyl-L-homocysteine + Precorrin 3A + H+ (R03948, EC 2.1.1.130). Catalysed by precorrin-2/cobalt-factor-2 C20-methyltransferase: EUR_21400.
Precorrin 3B => Precorrin 4. S-Adenosyl-L-methionine + Precorrin 3B <=> S-Adenosyl-L-homocysteine + Precorrin 4 (R05180, EC 2.1.1.131). Catalysed by precorrin-3B C17-methyltransferase / cobalt-factor III methyltransferase: EUR_15600.
Precorrin 4 => Precorrin 5. S-Adenosyl-L-methionine + Precorrin 4 <=> S-Adenosyl-L-homocysteine + Precorrin 5 (R05181, EC 2.1.1.133). Catalysed by precorrin-4/cobalt-precorrin-4 C11-methyltransferase: EUR_15620.
Hydrogenobyrinate => Hydrogenobyrinate a,c diamide. Hydrogenobyrinate + 2 L-Glutamine + 2 ATP + 2 H2O <=> Hydrogenobyrinate a,c diamide + 2 Orthophosphate + 2 L-Glutamate + 2 ADP (R05224, EC 6.3.5.9). Catalysed by cobyrinic acid a,c-diamide synthase: EUR_15580.
L-Glutamate => L-Glutamyl-tRNA(Glu). tRNA(Glu) + L-Glutamate + ATP <=> L-Glutamyl-tRNA(Glu) + Diphosphate + AMP (R05578, EC 6.1.1.17). Catalysed by glutamyl-tRNA synthetase: EUR_14060.
Porphobilinogen => Hydroxymethylbilane. 4 Porphobilinogen + H2O <=> Hydroxymethylbilane + 4 Ammonia (R00084, EC 2.5.1.61). Catalysed by hydroxymethylbilane synthase: EUR_19600.
Hydroxymethylbilane => Uroporphyrinogen III. Hydroxymethylbilane <=> Uroporphyrinogen III + H2O (R03165, EC 4.2.1.75). Catalysed by uroporphyrinogen III methyltransferase / synthase: EUR_19610.
Dihydropteroate => Dihydrofolate. ATP + Dihydropteroate + L-Glutamate <=> ADP + Orthophosphate + Dihydrofolate (R02237, EC 6.3.2.12, 6.3.2.17). Catalysed by dihydrofolate synthase / folylpolyglutamate synthase: EUR_27460.
Dihydrofolate <=> Tetrahydrofolate. Tetrahydrofolate + NAD+ <=> Dihydrofolate + NADH + H+ (R00936, EC 1.5.1.3). Catalysed by dihydrofolate reductase: EUR_22730.
Dihydrofolate <=> Tetrahydrofolate. Tetrahydrofolate + NADP+ <=> Dihydrofolate + NADPH + H+ (R00939, EC 1.5.1.3). Catalysed by dihydrofolate reductase: EUR_22730.
Thiamine => Thiamin diphosphate. ATP + Thiamine <=> AMP + Thiamin diphosphate (R00619, EC 2.7.6.2). Catalysed by thiamine pyrophosphokinase: EUR_27880.
Dethiobiotin => Biotin. Dethiobiotin + Sulfur donor + 2 S-Adenosyl-L-methionine + 2 e- + 2 H+ <=> Biotin + 2 L-Methionine + 2 5'-Deoxyadenosine (R01078, EC 2.8.1.6). Catalysed by biotin synthase: EUR_19710, EUR_31360.
GTP => (8S)-3',8-Cyclo-7,8-dihydroguanosine 5'-triphosphate. GTP + S-Adenosyl-L-methionine + Reduced acceptor <=> (8S)-3',8-Cyclo-7,8-dihydroguanosine 5'-triphosphate + 5'-Deoxyadenosine + L-Methionine + Acceptor (R09394, EC 4.1.99.22). Catalysed by GTP 3',8-cyclase: EUR_05950.
Molybdopterin => Adenylated molybdopterin. ATP + Molybdopterin <=> Diphosphate + Adenylated molybdopterin (R09726, EC 2.7.7.75). Catalysed by molybdopterin adenylyltransferase: EUR_05930.
D-Ribose 5-phosphate + D-Glyceraldehyde 3-phosphate + L-Glutamine => Pyridoxal phosphate. D-Ribose 5-phosphate + D-Glyceraldehyde 3-phosphate + L-Glutamine <=> Pyridoxal phosphate + L-Glutamate + 3 H2O + Orthophosphate (R10089, EC 4.3.3.6). Catalysed by pyridoxal 5'-phosphate synthase pdxS subunit: EUR_08260; pyridoxal 5'-phosphate synthase pdxT subunit: EUR_08250.
4-Methyl-5-(2-phosphooxyethyl)thiazole + 4-Amino-5-hydroxymethyl-2-methylpyrimidine diphosphate => Thiamin monophosphate. 4-Amino-5-hydroxymethyl-2-methylpyrimidine diphosphate + 4-Methyl-5-(2-phosphooxyethyl)thiazole <=> Diphosphate + Thiamin monophosphate (R03223, EC 2.5.1.3). Catalysed by thiamine-phosphate pyrophosphorylase: EUR_26090, EUR_31270.
NAD+ => NADP+. ATP + NAD+ <=> ADP + NADP+ (R00104, EC 2.7.1.23). Catalysed by NAD+ kinase: EUR_17780.
Dihydrofolate <=> Folate. Dihydrofolate + NAD+ <=> Folate + NADH + H+ (R02235, EC 1.5.1.3). Catalysed by dihydrofolate reductase: EUR_22730.
Folate => Tetrahydrofolate. Tetrahydrofolate + 2 NAD+ <=> Folate + 2 NADH + 2 H+ (R00937, EC 1.5.1.3). Catalysed by dihydrofolate reductase: EUR_22730.
Tetrahydrofolate <=> THF-L-glutamate. ATP + Tetrahydrofolate + L-Glutamate <=> ADP + Orthophosphate + THF-L-glutamate (R00942, EC 6.3.2.17). Catalysed by dihydrofolate synthase / folylpolyglutamate synthase: EUR_27460.
Folate => Tetrahydrofolate. Tetrahydrofolate + 2 NADP+ <=> Folate + 2 NADPH + 2 H+ (R00940, EC 1.5.1.3). Catalysed by dihydrofolate reductase: EUR_22730.
Dihydrofolate <=> Folate. Dihydrofolate + NADP+ <=> Folate + NADPH + H+ (R02236, EC 1.5.1.3). Catalysed by dihydrofolate reductase: EUR_22730.
4-Amino-5-hydroxymethyl-2-methylpyrimidine => 4-Amino-2-methyl-5-(phosphooxymethyl)pyrimidine. ATP + 4-Amino-5-hydroxymethyl-2-methylpyrimidine <=> ADP + 4-Amino-2-methyl-5-(phosphooxymethyl)pyrimidine (R03471, EC 2.7.1.49). Catalysed by hydroxymethylpyrimidine/phosphomethylpyrimidine kinase: EUR_26100.
5-(2-Hydroxyethyl)-4-methylthiazole => 4-Methyl-5-(2-phosphooxyethyl)thiazole. ATP + 5-(2-Hydroxyethyl)-4-methylthiazole <=> ADP + 4-Methyl-5-(2-phosphooxyethyl)thiazole (R04448, EC 2.7.1.50). Catalysed by hydroxyethylthiazole kinase: EUR_26080.
Pyridoxal <=> Pyridoxal phosphate. ATP + Pyridoxal <=> ADP + Pyridoxal phosphate (R00174, EC 2.7.1.35). Catalysed by pyridoxine kinase: EUR_32100.
L-Methionine => S-Adenosyl-L-methionine. Orthophosphate + Diphosphate + S-Adenosyl-L-methionine <=> ATP + L-Methionine + H2O (R00177, EC 2.5.1.6). Catalysed by S-adenosylmethionine synthetase: EUR_01140.
Nicotinamide => Nicotinate. Nicotinamide + H2O <=> Nicotinate + Ammonia (R01268, EC 3.5.1.19). Catalysed by nicotinamidase/pyrazinamidase: EUR_27250.
Nicotinate => Nicotinate D-ribonucleotide. Nicotinate D-ribonucleotide + Diphosphate + ADP + Orthophosphate <=> Nicotinate + 5-Phospho-alpha-D-ribose 1-diphosphate + ATP + H2O + H+ (R01724, EC 6.3.4.21). Catalysed by nicotinate phosphoribosyltransferase: EUR_09420, EUR_27260.
Cob(I)alamin => Cobamide coenzyme. ATP + Cob(I)alamin <=> Triphosphate + Cobamide coenzyme (R01492, EC 2.5.1.17). Catalysed by cob(I)alamin adenosyltransferase: EUR_26050.
Pyridoxine <=> Pyridoxine phosphate. ATP + Pyridoxine <=> ADP + Pyridoxine phosphate (R01909, EC 2.7.1.35). Catalysed by pyridoxine kinase: EUR_32100.
L-Cysteine => [Enzyme]-S-sulfanylcysteine. [Enzyme]-cysteine + L-Cysteine <=> [Enzyme]-S-sulfanylcysteine + L-Alanine (R07460, EC 2.8.1.7). Catalysed by cysteine desulfurase: EUR_15480, EUR_32010.
7,8-Dihydrobiopterin => Tetrahydrobiopterin. Tetrahydrobiopterin + NADP+ <=> 7,8-Dihydrobiopterin + NADPH + H+ (R11765, EC 1.5.1.3). Catalysed by dihydrofolate reductase: EUR_22730.
THF-polyglutamate <=> THF-polyglutamate. ATP + THF-polyglutamate(n) + L-Glutamate <=> ADP + Orthophosphate + THF-polyglutamate(n+1) (R04241, EC 6.3.2.17). Catalysed by dihydrofolate synthase / folylpolyglutamate synthase: EUR_27460.

The pathway described above: Biosynthesis of cofactors - Agathobacter rectalis DSM 17629
KEGG pathway ert01240
Class: Pathway map

Modules complete in this genome
De novo pyrimidine biosynthesis, glutamine (+ PRPP) => UMP (M00051)
C1-unit interconversion, prokaryotes (M00140)
NAD biosynthesis, aspartate => quinolinate => NAD (M00115)
Coenzyme A biosynthesis, pantothenate => CoA (M00120)
Cobalamin biosynthesis, cobyrinate a,c-diamide => cobalamin (M00122)
Pyridoxal phosphate biosynthesis, R5P + glyceraldehyde-3P + glutamine => pyridoxal-P (M00916)
